Glutamate metabolism in Streptococcus agalactiae NEM316
Subsystem of AGORA2 Streptococcus agalactiae NEM316, a genome-scale metabolic model of Streptococcus agalactiae NEM316, version 2.01. It holds 6 reactions and 6 genes.

1. glutamate racemase, EC 5.1.1.3
   D-Glutamate <-> L-glutamate  (cytosol)
   Genes: 211110.3.1688.peg
   MetaNetX MNXR31606

2. L-Alanine Transaminase, EC 2.6.1.2
   2-Oxoglutarate + L-alanine <-> L-glutamate + Pyruvate  (cytosol)
   Genes: 211110.3.1761.peg
   Rhea 19456; KEGG R00258; MetaNetX MNXR95698

3. ATP:L-glutamate 1-phosphotransferase
   ATP + L-glutamate + H+ <-> ADP + L-Glutamyl 1-phosphate  (cytosol)
   Genes: GBS_RS09435 or WP_001096752.1

4. Glutamine Synthetase, EC 6.3.1.2
   ATP + L-glutamate + Ammonium -> ADP + L-glutamine + H+ + phosphate  (cytosol)
   Genes: 211110.3.1850_18.peg
   Rhea 16172; KEGG R00253; MetaNetX MNXR100024

5. glutamate dehydrogenase (NADP), EC 1.4.1.4
   L-glutamate + H2O + NADP+ <-> 2-Oxoglutarate + H+ + NADPH + Ammonium  (cytosol)
   Genes: 211110.3.1436_8.peg
   MetaNetX MNXR82980

6. 1-pyrroline-5-carboxylate dehydrogenase, EC 1.5.1.12
   1-Pyrroline-5-carboxylate + 2 H2O + NAD+ -> L-glutamate + H+ + NADH  (cytosol)
   MetaNetX MNXR69619